Purine metabolism in an organism or community that the file does not name
Subsystem of PS_utrecht_gapfilled_RCH2-itaconate (NJPBioInfoProjects/bf768_final_project_psimiae_database), a genome-scale metabolic model of an organism or community that the file does not name. It holds 28 reactions and 11 genes.
The model file names no subsystems; reactions are grouped by the subsystem or pathway that their identifiers have in BiGG, VMH, KEGG or MetaCyc, so a group may be only a fragment of its pathway.

1. rxn04457 (rxn04457_c0)
   5-Hydroxy-2-oxo-4-ureido-2,5-dihydro-1H-imidazole-5-carboxylate => CO2 + (R)-Allantoin  (cytosol)

2. allantoin transport in via proton symport (rxn05682_c0)
   H+ [extracellular space] + Allantoin [extracellular space] <=> H+ [cytosol] + Allantoin [cytosol]
   Genes: PS417_21370

3. ATP diphosphate-lyase (cyclizing; 3',5'-cyclic-AMP-forming) (rxn00065_c0), EC 4.6.1.1
   ATP => PPi + H+ + cAMP  (cytosol)
   Genes: PS417_27560 and PS417_08010 and PS417_27205

4. Urea amidohydrolase (rxn00101_c0), EC 3.5.1.5
   H2O + 2 H+ + Urea => CO2 + 2 NH3  (cytosol)
   Genes: PS417_02705 and PS417_02710 and PS417_02700 and PS417_02810

5. 2'-Deoxyguanosine 5'-diphosphate:oxidized-thioredoxin 2'-oxidoreductase (rxn05233_c0), EC 1.17.4.1
   GDP + trdrd => H2O + dGDP + trdox  (cytosol)
   Genes: PS417_25285 and PS417_12085 and PS417_27375

6. Ribose-5-phosphate:ammonia ligase (ADP-forming) (rxn00774_c0), EC 6.3.4.7
   ATP + NH3 + ribose-5-phosphate => ADP + 5-Phosphoribosylamine + H+ + Phosphate  (cytosol)

7. 5-Phospho-D-ribosylamine:glycine ligase (ADP-forming) (rxn02895_c0), EC 6.3.4.13
   ATP + 5-Phosphoribosylamine + Glycine => H+ + Phosphate + GAR + ADP  (cytosol)

8. 1-(5-Phosphoribosyl)-5-amino-4-carboxyimidazole:L-aspartate ligase (ADP-forming) (rxn03147_c0), EC 6.3.2.6
   5'-Phosphoribosyl-4-carboxy-5-aminoimidazole + L-Aspartate + ATP => H+ + Phosphate + ADP + SAICAR  (cytosol)

9. 1-(5'-Phosphoribosyl)-5-amino-4-(N-succinocarboxamide)-imidazole AMP-lyase (rxn03136_c0), EC 4.3.2.2
   SAICAR => AICAR + Fumarate + H+  (cytosol)

10. 5-formaminoimidazole-4-carboxamide-1-beta-D-ribofuranosyl 5'-monophosphate synthetase (rxn04784_c0), EC 6.3.4.-, 6.3.4.23
   Formate + ATP + AICAR => FAICAR + ADP + Phosphate  (cytosol)

11. IMP 1,2-hydrolase (decyclizing) (rxn00832_c0), EC 2.1.2.3, 3.5.4.10
   FAICAR => H2O + IMP  (cytosol)

12. AMP aminohydrolase (rxn00130_c0), EC 3.5.4.17, 3.5.4.6
   IMP + NH3 => H+ + H2O + AMP  (cytosol)

13. inosine-5'-phosphate:NADP+ oxidoreductase (aminating) (rxn00837_c0), EC 1.6.6.8, 1.7.1.7
   NADP + NH3 + IMP => GMP + NADPH + 2 H+  (cytosol)

14. GMP:diphosphate 5-phospho-alpha-D-ribosyltransferase (rxn00915_c0), EC 2.4.2.22, 2.4.2.7, 2.4.2.8
   PPi + H+ + GMP => PRPP + Guanine  (cytosol)

15. Deoxyguanosine:orthophosphate ribosyltransferase (rxn01446_c0), EC 2.4.2.4, 2.4.2.1
   Guanine + deoxyribose-1-phosphate => Phosphate + Deoxyguanosine  (cytosol)

16. dGTP triphosphohydrolase (rxn01352_c0), EC 3.1.5.1
   Triphosphate + Deoxyguanosine => H2O + dGTP  (cytosol)

17. ATP:GMP phosphotransferase (rxn00239_c0), EC 2.7.4.8
   ATP + GMP + H+ => ADP + GDP  (cytosol)

18. ATP:carbamate phosphotransferase (rxn00114_c0), EC 2.7.2.2
   CO2 + ATP + NH3 => 2 H+ + ADP + Carbamoylphosphate  (cytosol)

19. 5'-Phosphoribosylformylglycinamide:L-glutamine amido-ligase (ADP-forming) (rxn03084_c0), EC 6.3.5.3
   ATP + N-Formyl-GAR + L-Glutamine + H2O => Phosphate + 5'-Phosphoribosylformylglycinamidine + ADP + L-Glutamate + H+  (cytosol)

20. 2-(Formamido)-N1-(5-phosphoribosyl)acetamidine cyclo-ligase (ADP-forming) (rxn02937_c0), EC 6.3.3.1
   ATP + 5'-Phosphoribosylformylglycinamidine => H+ + AIR + Phosphate + ADP  (cytosol)

21. ATP:GDP phosphotransferase (rxn00237_c0), EC 2.7.4.6
   ATP + GDP => GTP + ADP  (cytosol)

22. AMP:diphosphate phospho-D-ribosyltransferase (rxn00139_c0), EC 2.4.2.7, 2.4.2.8
   PPi + H+ + AMP => Adenine + PRPP  (cytosol)

23. Deoxyadenosine:orthophosphate ribosyltransferase (rxn01859_c0), EC 2.4.2.1
   deoxyribose-1-phosphate + Adenine => Phosphate + Deoxyadenosine  (cytosol)

24. ATP:deoxyadenosine 5'-phosphotransferase (rxn01508_c0), EC 2.7.1.76
   Deoxyadenosine + ATP => ADP + dAMP + H+  (cytosol)

25. ATP:dAMP phosphotransferase (rxn01127_c0), EC 2.7.4.3, 2.7.4.11
   H+ + ATP + dAMP => dADP + ADP  (cytosol)

26. ATP:dADP phosphotransferase (rxn00839_c0), EC 2.7.4.6
   dADP + ATP => dATP + ADP  (cytosol)

27. ADP-ribose ribophosphohydrolase (rxn14038_c0), EC 3.6.1.13, 3.6.1.-, 3.6.1.53, 3.6.1.21
   2 H+ + ribose-5-phosphate + AMP => H2O + ADPribose  (cytosol)

28. ATP:AMP phosphotransferase (rxn00097_c0), EC 2.7.4.3
   H+ + ATP + AMP => 2 ADP  (cytosol)

Genes: PS417_21370, PS417_27560, PS417_08010, PS417_27205, PS417_02705, PS417_02710, PS417_02700, PS417_02810, PS417_25285, PS417_12085, PS417_27375